Cardiolipin Biosynthesis CL(11:0/i-20:0/a-21:0/i-22:0) (SMP0188831)

Organism: Homo sapiens
Category: Metabolite Pathway / Metabolic

Summary:
Cardiolipin (CL) is an important component of the inner mitochondrial membrane where it constitutes about 20% of the total lipid composition. It is essential for the optimal function of numerous enzymes that are involved in mitochondrial energy metabolism (Wikipedia). Cardiolipin biosynthesis occurs mainly in the mitochondria, but there also exists an alternative synthesis route for CDP-diacylglycerol that takes place in the endoplasmic reticulum. This second route may supplement this pathway. All membrane-localized enzymes are coloured dark green in the image. First, dihydroxyacetone phosphate (or glycerone phosphate) from glycolysis is used by the cytosolic enzyme glycerol-3-phosphate dehydrogenase [NAD(+)] to synthesize sn-glycerol 3-phosphate. Second, the mitochondrial outer membrane enzyme glycerol-3-phosphate acyltransferase esterifies an acyl-group to the sn-1 position of sn-glycerol 3-phosphate to form 1-acyl-sn-glycerol 3-phosphate (lysophosphatidic acid or LPA). Third, the enzyme 1-acyl-sn-glycerol-3-phosphate acyltransferase converts LPA into phosphatidic acid (PA or 1,2-diacyl-sn-glycerol 3-phosphate) by esterifying an acyl-group to the sn-2 position of the glycerol backbone. PA is then transferred to the inner mitochondrial membrane to continue cardiolipin synthesis. Fourth, magnesium-dependent phosphatidate cytidylyltransferase catalyzes the conversion of PA into CDP-diacylglycerol. Fifth, CDP-diacylglycerol--glycerol-3-phosphate 3-phosphatidyltransferase synthesizes phosphatidylglycerophosphate (PGP). Sixth, phosphatidylglycerophosphatase and protein-tyrosine phosphatase dephosphorylates PGP to form phosphatidylglycerol (PG). Last, cardiolipin synthase catalyzes the synthesis of cardiolipin by transferring a phosphatidyl group from a second CDP-diacylglycerol to PG. It requires a divalent metal cation cofactor.

References:
PMID 16678169, PMID 21173190, PMID 22409430, PMID 16460752, PMID 24549054, PMID 7772607, PMID 14702039, PMID 17974005